KBase model GCF_000473995.1: One carbon pool by folate
Organism: Clostridium saccharobutylicum DSM 13864
9 reactions and 6 genes.
The model file names no subsystems; reactions are grouped by the subsystem or pathway that their identifiers have in BiGG, VMH, KEGG or MetaCyc, so a group may be only a fragment of its pathway.

1. 5-methyltetrahydrofolate:NADP+ oxidoreductase (rxn00910_c0), EC 1.5.1.20
   NADP + 5-Methyltetrahydrofolate ⇌ NADPH + H+ + 5-10-Methylenetetrahydrofolate  (cytosol)
   Genes: CLSA_RS08625

2. 5,10-methylenetetrahydrofolate:NADP+ oxidoreductase (rxn00907_c0), EC 1.5.1.5
   NADP + 5-10-Methylenetetrahydrofolate ⇌ NADPH + 5-10-Methenyltetrahydrofolate  (cytosol)
   Genes: CLSA_RS12960

3. 5,10-Methenyltetrahydrofolate 5-hydrolase(decyclizing) (rxn01211_c0), EC 3.5.4.9
   H2O + 5-10-Methenyltetrahydrofolate ⇌ H+ + 10-Formyltetrahydrofolate  (cytosol)
   Genes: CLSA_RS00695 or CLSA_RS12960

4. Formate:tetrahydrofolate ligase (ADP-forming) (rxn00690_c0), EC 6.3.4.3
   ATP + Formate + Tetrahydrofolate ⇌ ADP + Phosphate + 10-Formyltetrahydrofolate  (cytosol)
   Genes: CLSA_RS00695

5. 5-Formiminotetrahydrofolate ammonia-lyase (cyclizing) (rxn01654_c0), EC 4.3.1.4
   NH3 + 5-10-Methenyltetrahydrofolate → 2 H+ + 5-Formiminotetrahydrofolate  (cytosol)
   Genes: CLSA_RS06030

6. 5-methyltetrahydrofolate:NAD+ oxidoreductase (rxn04954_c0), EC 1.5.1.20
   NAD + 5-Methyltetrahydrofolate ⇌ NADH + H+ + 5-10-Methylenetetrahydrofolate  (cytosol)
   Genes: CLSA_RS08625

7. 5-Formyltetrahydrofolate cyclo-ligase (ADP-forming) (rxn01653_c0), EC 6.3.3.2
   ATP + 5-Formyltetrahydrofolate → ADP + Phosphate + 5-10-Methenyltetrahydrofolate  (cytosol)
   Genes: CLSA_RS01565

8. 5,6,7,8-Tetrahydrofolate:NADP+ oxidoreductase (rxn00686_c0), EC 1.5.1.3
   NADP + Tetrahydrofolate ⇌ NADPH + H+ + Dihydrofolate  (cytosol)
   Genes: CLSA_RS21220

9. Dihydrofolate:NADP+ oxidoreductase (rxn01602_c0), EC 1.5.1.3
   NADP + Dihydrofolate ⇌ NADPH + H+ + Folate  (cytosol)
   Genes: CLSA_RS21220

Genes: CLSA_RS08625, CLSA_RS12960, CLSA_RS00695, CLSA_RS06030, CLSA_RS01565, CLSA_RS21220